Sulfur metabolism in Homo sapiens
Subsystem of blankName (QuantitativeBiology/ai-hackathon-humangem), a genome-scale metabolic model of Homo sapiens. It holds 10 reactions and 10 genes.

1. 3-sulfino-L-alanine:2-oxoglutarate aminotransferase (MAR03861), EC 2.6.1.1
   3-sulfinoalanine + AKG + H+ -> 3-sulfinylpyruvic acid + glutamate  (cytosol)
   Genes: GOT1

2. MAR03851
   3-sulfinylpyruvic acid + H2O -> H+ + pyruvate + sulfite  (cytosol)

3. MAR03866
   3-sulfinylpyruvic acid + H2O -> H+ + pyruvate + sulfite  (mitochondria)

4. MAR03915, EC 2.1.1.8
   SAM + THF -> 5-methyl-THF + SAH  (cytosol)
   Genes: HNMT

5. 3'-phospho-5'-adenylyl sulfate 3'-phosphohydrolase (MAR04187), EC 3.1.3.7
   H2O + PAPS -> adenylyl sulfate + Pi  (cytosol)
   Genes: BPNT2 or BPNT1
   Evidence: PMID 10224133

6. MAR04188
   2 H+ + 4 NADPH + PAPS -> activated sulphur + 3 H2O + 4 NADP+ + PAP  (cytosol)

7. adenosine-3',5'-bisphosphate 3'-phosphohydrolase (MAR04084), EC 3.1.3.7
   H2O + PAP -> AMP + Pi  (cytosol)
   Genes: BPNT2 or BPNT1
   Evidence: PMID 10224133

8. S-adenosyl-L-methionine:sarcosine N-methyltransferase (MAR04701), EC 1.5.8.4
   dimethylglycine + H+ + SAH -> SAM + sarcosine  (cytosol)
   Genes: SARDH or DMGDH

9. MAR04840, EC 1.1.1.50
   H2O + H2S2O3 -> 2 H+ + H2S + sulfate  (cytosol)

10. MAR04842, EC 1.2.1.5
   SAM -> activated methyl group + SAH  (cytosol)
   Genes: ALDH3B1 or ALDH3A1 or ALDH3B2 or ALDH1A3

Genes: GOT1, HNMT, BPNT2, BPNT1, SARDH, DMGDH, ALDH3B1, ALDH3A1, ALDH3B2, ALDH1A3